Tryptophan metabolism in Blautia nov ERR1022378
Subsystem of AGORA2 Blautia nov ERR1022378, a genome-scale metabolic model of Blautia nov ERR1022378, version 2.01. It holds 9 reactions and 8 genes.

- chorismate + L-glutamine => anthranilate + L-glutamate + proton + Pyruvate in the cytosol. anthranilate synthase (EC 4.1.3.27), encoded by ERR1022378.contigs.RAST.CDS.2595 and ERR1022378.contigs.RAST.CDS.2596.
- anthranilate + 5-Phospho-alpha-D-ribose 1-diphosphate => Diphosphate + N-(5-Phospho-D-ribosyl)anthranilate in the cytosol. anthranilate phosphoribosyltransferase (EC 2.4.2.18), encoded by ERR1022378.contigs.RAST.CDS.2597.
- N-(5-Phospho-D-ribosyl)anthranilate <=> 1-(2-Carboxyphenylamino)-1-deoxy-D-ribulose 5-phosphate in the cytosol. phosphoribosylanthranilate isomerase (EC 5.3.1.24), encoded by ERR1022378.contigs.RAST.CDS.2599.
- 1-(2-Carboxyphenylamino)-1-deoxy-D-ribulose 5-phosphate + proton => C-(3-Indolyl)-glycerol 3-phosphate + Carbon dioxide + Water in the cytosol. indole-3-glycerol-phosphate synthase (EC 4.1.1.48), encoded by ERR1022378.contigs.RAST.CDS.2598.
- C-(3-Indolyl)-glycerol 3-phosphate + L-serine => Glyceraldehyde 3-phosphate + Water + L-tryptophan in the cytosol. tryptophan synthase (indoleglycerol phosphate) (EC 4.2.1.20), encoded by ERR1022378.contigs.RAST.CDS.2600 and ERR1022378.contigs.RAST.CDS.2601.
- C-(3-Indolyl)-glycerol 3-phosphate <=> Glyceraldehyde 3-phosphate + Indole in the cytosol. (1S,2R)-1-C-(indol-3-yl)glycerol 3-phosphate (EC 4.2.1.20), encoded by ERR1022378.contigs.RAST.CDS.2600 and ERR1022378.contigs.RAST.CDS.2601.
- Indole + L-serine => Water + L-tryptophan in the cytosol. tryptophan synthase (indole) (EC 4.2.1.122, 4.2.1.20), encoded by ERR1022378.contigs.RAST.CDS.2601 and ERR1022378.contigs.RAST.CDS.2600.
- Water + L-tryptophan => Indole + Ammonium + Pyruvate in the cytosol. Tryptophanase (L-tryptophan) irreversible, encoded by ERR1022378.contigs.RAST.CDS.3217.
- chorismate + Ammonium => anthranilate + Water + proton + Pyruvate in the cytosol. anthranilate synthase 2 (EC 4.1.3.27), encoded by ERR1022378.contigs.RAST.CDS.2595 and ERR1022378.contigs.RAST.CDS.2596.